One carbon pool by folate in Parabacteroides goldsteinii
Subsystem of Parabacteroides_goldsteinii_strain_BFG_241 (FreilichLab/Supplementary_methanogenesis), a genome-scale metabolic model of Parabacteroides goldsteinii. It holds 12 reactions and 9 genes.
The model file names no subsystems; reactions are grouped by the subsystem or pathway that their identifiers have in BiGG, VMH, KEGG or MetaCyc, so a group may be only a fragment of its pathway.

1. 5-methyltetrahydrofolate:NADP+ oxidoreductase (rxn00910_c0), EC 1.5.1.20
   5-Methyltetrahydrofolate + NADP <=> H+ + 5-10-Methylenetetrahydrofolate + NADPH  (cytosol_0)
   Genes: fig_6666666_927559_peg_2510

2. 5-methyltetrahydrofolate:NAD+ oxidoreductase (rxn04954_c0), EC 1.5.1.20
   5-Methyltetrahydrofolate + NAD <=> H+ + NADH + 5-10-Methylenetetrahydrofolate  (cytosol_0)
   Genes: fig_6666666_927559_peg_2510

3. 5,10-methylenetetrahydrofolate:NADP+ oxidoreductase (rxn00907_c0), EC 1.5.1.5
   NADP + 5-10-Methylenetetrahydrofolate <=> 5-10-Methenyltetrahydrofolate + NADPH  (cytosol_0)
   Genes: fig_6666666_927559_peg_43

4. 5-Formiminotetrahydrofolate ammonia-lyase (cyclizing) (rxn01654_c0), EC 4.3.1.4
   5-10-Methenyltetrahydrofolate + NH3 => 5-Formiminotetrahydrofolate + 2 H+  (cytosol_0)
   Genes: fig_6666666_927559_peg_3697

5. S Aminomethyldihydrolipoylprotein 6S tetrahydrofolate aminomethyltransferase ammonia forming (rxn01652_c0), EC 2.1.2.10
   5-10-Methenyltetrahydrofolate + H2O <=> H+ + 5-Formyltetrahydrofolate  (cytosol_0)
   Genes: fig_6666666_927559_peg_4357

6. 5-Formyltetrahydrofolate cyclo-ligase (ADP-forming) (rxn01653_c0), EC 6.3.3.2
   ATP + 5-Formyltetrahydrofolate => 5-10-Methenyltetrahydrofolate + Phosphate + ADP  (cytosol_0)
   Genes: fig_6666666_927559_peg_30

7. 5,10-Methenyltetrahydrofolate 5-hydrolase(decyclizing) (rxn01211_c0), EC 3.5.4.9
   5-10-Methenyltetrahydrofolate + H2O <=> 10-Formyltetrahydrofolate + H+  (cytosol_0)
   Genes: fig_6666666_927559_peg_1310 or fig_6666666_927559_peg_43

8. Formate:tetrahydrofolate ligase (ADP-forming) (rxn00690_c0), EC 6.3.4.3
   Formate + Tetrahydrofolate + ATP <=> 10-Formyltetrahydrofolate + Phosphate + ADP  (cytosol_0)
   Genes: fig_6666666_927559_peg_1310

9. rxn03005 (rxn03005_c0), EC 2.1.2.2
   Tetrahydrofolate + 2 H+ + N-Formyl-GAR <=> 5-10-Methenyltetrahydrofolate + H2O + GAR  (cytosol_0)
   Genes: fig_6666666_927559_peg_4357

10. 5-Formyltetrahydrofolate:L-glutamate N-formiminotransferase (rxn02283_c0), EC 2.1.2.5
   L-Glutamate + 5-Formyltetrahydrofolate <=> Tetrahydrofolate + H+ + N-Formyl-L-glutamate  (cytosol_0)
   Genes: fig_6666666_927559_peg_2117

11. 5,6,7,8-Tetrahydrofolate:NADP+ oxidoreductase (rxn00686_c0), EC 1.5.1.3
   Tetrahydrofolate + NADP <=> H+ + Dihydrofolate + NADPH  (cytosol_0)
   Genes: fig_6666666_927559_peg_3519 or fig_6666666_927559_peg_5555

12. Dihydrofolate:NADP+ oxidoreductase (rxn01602_c0), EC 1.5.1.3
   Dihydrofolate + NADP <=> H+ + Folate + NADPH  (cytosol_0)
   Genes: fig_6666666_927559_peg_3519 or fig_6666666_927559_peg_5555